Fatty acid biosynthesis in Escherichia coli DEC10F
Subsystem of AGORA2 Escherichia coli DEC10F, a genome-scale metabolic model of Escherichia coli DEC10F, version 2.01. It holds 3 reactions and 2 genes.

reaction | equation | compartment | EC | gene rule | PMID
3-Hydroxy-OPC4-CoA :NAD+ Oxidoreductase | 3-Hydroxy-OPC4-CoA + Nicotinamide adenine dinucleotide <-> 3-Oxo-OPC4-CoA + proton + Nicotinamide adenine dinucleotide - reduced | cytosol | - | BD14_RS03925 or BD14_RS10840 | -
3-Hydroxy-OPC6-CoA:NAD+ Oxidoreductase | 3-Hydroxy-OPC6-CoA + Nicotinamide adenine dinucleotide <-> 3-Oxo-OPC6-CoA + proton + Nicotinamide adenine dinucleotide - reduced | cytosol | - | BD14_RS10840 or BD14_RS03925 | -
3-Hydroxy-OPC8-CoA:NAD+ Oxidoreductase | 3-Hydroxy-OPC8-CoA + Nicotinamide adenine dinucleotide <-> 3-Oxo-OPC8-CoA + proton + Nicotinamide adenine dinucleotide - reduced | cytosol | - | BD14_RS10840 or BD14_RS03925 | -